A KEGG organism pathway
Organism: Pantoea ananatis AJ13355 (Prokaryotes > Bacteria > Enterobacteria > Pantoea)
Projected from a reference pathway through KEGG orthologs, so not all of it need apply to this organism.

Reaction sequence 1:
Step 1: D-Glucose 1-phosphate => dTDP-glucose. dTTP + D-Glucose 1-phosphate <=> Diphosphate + dTDP-glucose (R02328, EC 2.7.7.24). Catalysed by glucose-1-phosphate thymidylyltransferase: rmlA (PAJ_1578), rmlA2 (PAJ_3312).
Step 2: dTDP-glucose => dTDP-4-oxo-6-deoxy-D-glucose. dTDP-glucose <=> dTDP-4-oxo-6-deoxy-D-glucose + H2O (R06513, EC 4.2.1.46). Catalysed by dTDP-glucose 4,6-dehydratase: rffG (PAJ_3311).
Step 3: dTDP-4-oxo-6-deoxy-D-glucose <=> dTDP-4-dehydro-beta-L-rhamnose (R06514, EC 5.1.3.13). Catalysed by dTDP-4-dehydrorhamnose 3,5-epimerase: rfbC (PAJ_1579).
Step 4: dTDP-4-dehydro-beta-L-rhamnose => dTDP-L-rhamnose. dTDP-L-rhamnose + NADP+ <=> dTDP-4-dehydro-beta-L-rhamnose + NADPH + H+ (R02777, EC 1.1.1.133). Catalysed by dTDP-4-dehydrorhamnose reductase: rfbD (PAJ_1580).

Further reactions:
D-Glucose 1-phosphate <=> D-Glucose 6-phosphate (R08639, EC 5.4.2.2). Catalysed by phosphoglucomutase: pgm (PAJ_0476).
1D-myo-Inositol 3-phosphate => myo-Inositol. 1D-myo-Inositol 3-phosphate + H2O <=> myo-Inositol + Orthophosphate (R01187, EC 3.1.3.25). Catalysed by myo-inositol-1(or 4)-monophosphatase: suhB (PAJ_0286), suhB (PAJ_2159), suhB (PAJ_2995).
myo-Inositol => 2,4,6/3,5-Pentahydroxycyclohexanone. myo-Inositol + NAD+ <=> 2,4,6/3,5-Pentahydroxycyclohexanone + NADH + H+ (R01183, EC 1.1.1.18). Catalysed by myo-inositol 2-dehydrogenase / D-chiro-inositol 1-dehydrogenase: idh (PAJ_2960).
D-Glucose => D-Glucose 6-phosphate. ATP + D-Glucose <=> ADP + D-Glucose 6-phosphate (R00299, EC 2.7.1.2). Catalysed by glucokinase: glk (PAJ_2028).

Name of this pathway: Streptomycin biosynthesis - Pantoea ananatis AJ13355
KEGG pathway paj00521
Class: Metabolism > Biosynthesis of other secondary metabolites

Modules complete in this genome:
dTDP-L-Rha biosynthesis, Glc-1P => dTDP-L-Rha (M00793)
